One subsystem of KBase model GCF_000023865.1, a genome-scale metabolic model of Saccharomonospora viridis DSM 43017: 19 reactions and 17 genes.
The model file names no subsystems; reactions are grouped by the subsystem or pathway that their identifiers have in BiGG, VMH, KEGG or MetaCyc, so a group may be only a fragment of its pathway.

1. L-arogenate:NADP+ oxidoreductase, EC 1.3.1.78, 1.3.1.79
   NADP + Pretyrosine -> NADPH + CO2 + L-Tyrosine  (cytosol)
   Genes: SVIR_RS18075

2. ATP:shikimate 3-phosphotransferase, EC 2.7.1.71
   ATP + Shikimate <-> ADP + H+ + 3-phosphoshikimate  (cytosol)
   Genes: SVIR_RS07520

3. Phosphoenolpyruvate:3-phosphoshikimate 5-O-(1-carboxyvinyl)-transferase, EC 2.5.1.19
   Phosphoenolpyruvate + 3-phosphoshikimate <-> Phosphate + 5-O--1-Carboxyvinyl-3-phosphoshikimate  (cytosol)
   Genes: SVIR_RS12405

4. 5-O-(1-Carboxyvinyl)-3-phosphoshikimate phosphate-lyase (chorismate-forming), EC 4.2.3.5
   5-O--1-Carboxyvinyl-3-phosphoshikimate -> Phosphate + Chorismate  (cytosol)
   Genes: SVIR_RS07515

5. Chorismate pyruvate-lyase (amino-accepting), EC 4.1.3.27
   L-Glutamine + Chorismate -> Pyruvate + L-Glutamate + H+ + Anthranilate  (cytosol)
   Genes: SVIR_RS00170 and SVIR_RS13735

6. N-(5-Phospho-D-ribosyl)anthranilate:pyrophosphate phosphoribosyl-transferase, EC 2.4.2.18
   Anthranilate + PRPP -> PPi + H+ + N-5-phosphoribosyl-anthranilate  (cytosol)
   Genes: SVIR_RS05195

7. N-(5-Phospho-beta-D-ribosyl)anthranilate ketol-isomerase, EC 5.3.1.24
   N-5-phosphoribosyl-anthranilate -> 1-(2-carboxyphenylamino)-1-deoxyribulose 5-phosphate  (cytosol)

8. 1-(2-Carboxyphenylamino)-1-deoxy-D-ribulose-5-phosphate carboxy-lyase(cyclizing), EC 4.1.1.48
   H+ + 1-(2-carboxyphenylamino)-1-deoxyribulose 5-phosphate -> H2O + CO2 + Indoleglycerol phosphate  (cytosol)
   Genes: SVIR_RS13725

9. (1S,2R)-1-C-(indol-3-yl)glycerol 3-phosphate D-glyceraldehyde-3-phosphate-lyase, EC 4.1.2.8, 4.2.1.20
   Indoleglycerol phosphate <-> Glyceraldehyde3-phosphate + indol  (cytosol)
   Genes: SVIR_RS13715 and SVIR_RS13720

10. L-serine hydro-lyase (adding indole; L-tryptophan-forming), EC 4.2.1.122, 4.2.1.20
   L-Serine + indol -> H2O + L-Tryptophan  (cytosol)
   Genes: SVIR_RS13715 and SVIR_RS13720

11. chorismate pyruvate-lyase (amino-accepting; anthranilate-forming), EC 4.1.3.27
   NH3 + Chorismate -> H2O + Pyruvate + H+ + Anthranilate  (cytosol)
   Genes: SVIR_RS00170 and SVIR_RS13735

12. Chorismate pyruvatemutase, EC 5.4.99.5
   Chorismate -> Prephenate  (cytosol)

13. prephenate hydro-lyase (decarboxylating; phenylpyruvate-forming), EC 4.2.1.51, 4.2.1.91
   H+ + Prephenate -> H2O + CO2 + Phenylpyruvate  (cytosol)
   Genes: SVIR_RS00585

14. L-arogenate:2-oxoglutarate aminotransferase, EC 2.6.1.57, 2.6.1.78
   Oxaloacetate + Pretyrosine <-> L-Aspartate + Prephenate  (cytosol)
   Genes: SVIR_RS00905

15. Shikimate:NADP+ 3-oxidoreductase, EC 1.1.1.25, 1.1.1.282
   NADP + Shikimate <-> NADPH + H+ + 3-Dehydroshikimate  (cytosol)
   Genes: SVIR_RS07445

16. Phosphoenolpyruvate:D-erythrose-4-phosphate C-(1-carboxyvinyl)transferase (phosphate hydrolysing, 2-carboxy-2-oxoethyl-forming), EC 2.5.1.54, 4.1.2.15
   H2O + Phosphoenolpyruvate + D-Erythrose4-phosphate -> Phosphate + DAHP  (cytosol)
   Genes: SVIR_RS12095 and SVIR_RS13675

17. 2-Dehydro-3-deoxy-D-arabino-heptonate 7-phosphate phosphate-lyase (cyclyzing), EC 4.2.3.4
   DAHP -> Phosphate + 5-Dehydroquinate  (cytosol)
   Genes: SVIR_RS07525

18. 3-Dehydroquinate hydro-lyase, EC 4.2.1.10
   5-Dehydroquinate -> H2O + 3-Dehydroshikimate  (cytosol)
   Genes: SVIR_RS07530

19. L-arogenate:NAD+ oxidoreductase, EC 1.3.1.43, 1.3.1.79
   NAD + Pretyrosine -> NADH + CO2 + L-Tyrosine  (cytosol)
   Genes: SVIR_RS18075

Genes: SVIR_RS13715, SVIR_RS13720, SVIR_RS18075, SVIR_RS07520, SVIR_RS07525, SVIR_RS00170, SVIR_RS13735, SVIR_RS07445, SVIR_RS00585, SVIR_RS07515, SVIR_RS00905, SVIR_RS05195, SVIR_RS12405, SVIR_RS07530, SVIR_RS12095, SVIR_RS13675, SVIR_RS13725

Subsystem: Phenylalanine, tyrosine and tryptophan biosynthesis